A KEGG organism pathway
Organism: Cellulosimicrobium sp. TH-20 (Prokaryotes > Bacteria > Actinomycetota > Cellulosimicrobium) (part 5 of 7)
Genes are placed on KEGG's reference pathway by orthology. The organism may not use every step.

[Further reactions]
  D-glycero-beta-D-manno-Heptose 7-phosphate <=> D-glycero-beta-D-manno-Heptose 1,7-bisphosphate. ATP + D-glycero-beta-D-manno-Heptose 7-phosphate <=> ADP + D-glycero-beta-D-manno-Heptose 1,7-bisphosphate (R05646, EC 2.7.1.167). Catalysed by D-beta-D-heptose 7-phosphate kinase / D-beta-D-heptose 1-phosphate adenosyltransferase: B8281_11905.
  D-glycero-beta-D-manno-Heptose 1-phosphate <=> ADP-D-glycero-beta-D-manno-heptose. ATP + D-glycero-beta-D-manno-Heptose 1-phosphate <=> Diphosphate + ADP-D-glycero-beta-D-manno-heptose (R05644, EC 2.7.7.70). Catalysed by D-beta-D-heptose 7-phosphate kinase / D-beta-D-heptose 1-phosphate adenosyltransferase: B8281_11905.
  Propanoyl-CoA <=> Propenoyl-CoA. Propanoyl-CoA + Oxygen <=> Propenoyl-CoA + Hydrogen peroxide (R12356, EC 1.3.3.6). Catalysed by acyl-CoA oxidase: B8281_00930.
  O-Phospho-L-homoserine <=> L-Threonine. O-Phospho-L-homoserine + H2O <=> L-Threonine + Orthophosphate (R01466, EC 4.2.3.1). Catalysed by threonine synthase: B8281_09200.
  L-Ribulose 5-phosphate <=> D-Xylulose 5-phosphate (R05850, EC 5.1.3.4). Catalysed by L-ribulose-5-phosphate 4-epimerase: B8281_18335.
  Acetoacetate <=> (R)-3-Hydroxybutanoate. (R)-3-Hydroxybutanoate + NAD+ <=> Acetoacetate + NADH + H+ (R01361, EC 1.1.1.30). Catalysed by 3-hydroxybutyrate dehydrogenase: B8281_16580.
  L-Glutamate + L-Cysteine <=> gamma-L-Glutamyl-L-cysteine. ATP + L-Glutamate + L-Cysteine <=> ADP + Orthophosphate + gamma-L-Glutamyl-L-cysteine (R00894, EC 6.3.2.2). Catalysed by glutamate---cysteine ligase / carboxylate-amine ligase: B8281_13890, B8281_17430.
  UDP-2-acetamido-3-amino-2,3-dideoxy-alpha-D-glucuronate <=> UDP-2,3-diacetamido-2,3-dideoxy-alpha-D-glucuronate. Acetyl-CoA + UDP-2-acetamido-3-amino-2,3-dideoxy-alpha-D-glucuronate <=> CoA + UDP-2,3-diacetamido-2,3-dideoxy-alpha-D-glucuronate (R10100, EC 2.3.1.201). Catalysed by UDP-2-acetamido-3-amino-2,3-dideoxy-glucuronate N-acetyltransferase: B8281_08755.
  1D-myo-Inositol 3-phosphate <=> myo-Inositol. 1D-myo-Inositol 3-phosphate + H2O <=> myo-Inositol + Orthophosphate (R01187, EC 3.1.3.25). Catalysed by myo-inositol-1(or 4)-monophosphatase: B8281_13975.
  N-Acetylputrescine <=> N4-Acetylaminobutanal. N-Acetylputrescine + H2O + Oxygen <=> N4-Acetylaminobutanal + Ammonia + Hydrogen peroxide (R04025, EC 1.4.3.4). Catalysed by monoamine oxidase: B8281_17400.
  1-Acyl-sn-glycerol 3-phosphate <=> Phosphatidate. Phosphatidate + CoA <=> 1-Acyl-sn-glycerol 3-phosphate + Acyl-CoA (R02241, EC 2.3.1.51). Catalysed by 1-acyl-sn-glycerol-3-phosphate acyltransferase: B8281_04640, B8281_11425, B8281_12655.
  1,6-Anhydro-N-acetyl-beta-muramate <=> N-Acetylmuramic acid 6-phosphate. ATP + 1,6-Anhydro-N-acetyl-beta-muramate + H2O <=> ADP + N-Acetylmuramic acid 6-phosphate (R12755, EC 2.7.1.170). Catalysed by anhydro-N-acetylmuramic acid kinase: B8281_09930.
  Phenylpyruvate <=> L-Phenylalanine. L-Phenylalanine + 2-Oxoglutarate <=> Phenylpyruvate + L-Glutamate (R00694, EC 2.6.1.9). Catalysed by histidinol-phosphate aminotransferase: B8281_02140, B8281_14390.
  Phosphatidate <=> CDP-diacylglycerol. CTP + Phosphatidate <=> Diphosphate + CDP-diacylglycerol (R01799, EC 2.7.7.41). Catalysed by phosphatidate cytidylyltransferase: B8281_14985.
  Sphingosine 1-phosphate <=> Ethanolamine phosphate. Sphingosine 1-phosphate <=> Ethanolamine phosphate + Hexadecenal (R06516, EC 4.1.2.27). Catalysed by sphinganine-1-phosphate aldolase: B8281_15685.
  Hexadecanoic acid <=> Palmitoyl-CoA. ATP + Hexadecanoic acid + CoA <=> AMP + Palmitoyl-CoA + Diphosphate (R01280, EC 6.2.1.3). Catalysed by long-chain-fatty-acid---CoA ligase: B8281_05775, B8281_11410, B8281_15275, B8281_15535.
  Ubiquinone + NADH + H+ => Ubiquinol + NAD+. Ubiquinone + NADH + H+ + 4 H+ <=> Ubiquinol + NAD+ + 4 H+ (R11945, EC 7.1.1.2). Catalysed by NADH-quinone oxidoreductase subunit A: B8281_18100; NADH-quinone oxidoreductase subunit B: B8281_18095; NADH-quinone oxidoreductase subunit C: B8281_18090; NADH-quinone oxidoreductase subunit D: B8281_18085; NADH-quinone oxidoreductase subunit E: B8281_18080; NADH-quinone oxidoreductase subunit F: B8281_18075; NADH-quinone oxidoreductase subunit G: B8281_18070; NADH-quinone oxidoreductase subunit H: B8281_18065; NADH-quinone oxidoreductase subunit I: B8281_18060; NADH-quinone oxidoreductase subunit J: B8281_18055; NADH-quinone oxidoreductase subunit K: B8281_18050; NADH-quinone oxidoreductase subunit L: B8281_18045; NADH-quinone oxidoreductase subunit M: B8281_18040; NADH-quinone oxidoreductase subunit N: B8281_18035.
  D-Ribose 5-phosphate <=> 5-Phospho-alpha-D-ribose 1-diphosphate. ATP + D-Ribose 5-phosphate <=> AMP + 5-Phospho-alpha-D-ribose 1-diphosphate (R01049, EC 2.7.6.1). Catalysed by ribose-phosphate pyrophosphokinase: B8281_08125.
  D-Ribose 5-phosphate + D-Glyceraldehyde 3-phosphate + L-Glutamine <=> Pyridoxal phosphate. D-Ribose 5-phosphate + D-Glyceraldehyde 3-phosphate + L-Glutamine <=> Pyridoxal phosphate + L-Glutamate + 3 H2O + Orthophosphate (R10089, EC 4.3.3.6). Catalysed by pyridoxal 5'-phosphate synthase pdxS subunit: B8281_13650; pyridoxal 5'-phosphate synthase pdxT subunit: B8281_13635.
  2-Oxoadipate <=> Glutaryl-CoA. 2-Oxoadipate + CoA + NAD+ <=> Glutaryl-CoA + CO2 + NADH + H+ (R01933, EC 1.2.1.-). Catalysed by dihydrolipoyl dehydrogenase: B8281_10160, B8281_11240.
  Cadaverine <=> N-Hydroxycadaverine. Cadaverine + FADH2 + Oxygen <=> N-Hydroxycadaverine + FAD + H2O (R13598, EC 1.14.13.-). Catalysed by putrescine/cadaverine/1,3-diaminopropane N-hydroxylase: B8281_12940.
  Malonyl-[acyl-carrier protein] + Hexadecanoyl-[acp] <=> 3-Oxostearoyl-[acp]. Hexadecanoyl-[acp] + Malonyl-[acyl-carrier protein] <=> 3-Oxostearoyl-[acp] + Acyl-carrier protein + CO2 (R07762, EC 2.3.1.179). Catalysed by 3-oxoacyl-[acyl-carrier-protein] synthase II: B8281_04795, B8281_10940.
  3-Oxostearoyl-[acp] <=> (3R)-3-Hydroxyoctadecanoyl-[acyl-carrier protein]. 3-Oxostearoyl-[acp] + NADPH + H+ <=> (3R)-3-Hydroxyoctadecanoyl-[acyl-carrier protein] + NADP+ (R07763, EC 1.1.1.100). Catalysed by 3-oxoacyl-[acyl-carrier protein] reductase: B8281_00945, B8281_18730, B8281_18765.
  Octanoic acid <=> [Lipoyl-carrier protein E2]-N6-octanoyl-L-lysine. ATP + Octanoic acid + Lipoyl-carrier protein E2 <=> [Lipoyl-carrier protein E2]-N6-octanoyl-L-lysine + AMP + Diphosphate (R12429, EC 6.3.1.20). Catalysed by lipoate---protein ligase: B8281_09905.
  Retinol <=> Retinal. Retinol + NAD+ <=> Retinal + NADH + H+ (R02124, EC 1.1.1.1). Catalysed by alcohol dehydrogenase, propanol-preferring: B8281_14395.
  CoA <=> Acyl-carrier protein. CoA + Apo-[acyl-carrier protein] <=> Adenosine 3',5'-bisphosphate + Acyl-carrier protein (R01625, EC 2.7.8.7, 2.7.8.-). Catalysed by holo-[acyl-carrier protein] synthase: B8281_17490; 4'-phosphopantetheinyl transferase: B8281_03390.
  Acetoacetyl-CoA <=> Acetoacetate. Succinyl-CoA + Acetoacetate <=> Succinate + Acetoacetyl-CoA (R00410, EC 2.8.3.5). Catalysed by 3-oxoacid CoA-transferase subunit A: B8281_16590; 3-oxoacid CoA-transferase subunit B: B8281_16595.
  Poly-beta-hydroxybutyrate <=> (R)-3-((R)-3-Hydroxybutanoyloxy)butanoate. Poly-beta-hydroxybutyrate + H2O <=> Poly[(R)-3-hydroxybutanoate]x + (R)-3-((R)-3-Hydroxybutanoyloxy)butanoate (R05118, EC 3.1.1.75). Catalysed by poly(3-hydroxybutyrate) depolymerase: B8281_16540.
  Propanoyl-CoA <=> Propanoyl phosphate. Propanoyl-CoA + Orthophosphate <=> Propanoyl phosphate + CoA (R00921, EC 2.3.1.8). Catalysed by phosphate acetyltransferase: B8281_17345.
  Propanoyl-CoA <=> 2-Methylacetoacetyl-CoA. Propanoyl-CoA + Acetyl-CoA <=> CoA + 2-Methylacetoacetyl-CoA (R00927, EC 2.3.1.16). Catalysed by acetyl-CoA acyltransferase: B8281_13845.
  Propanoyl-CoA <=> Enzyme N6-(S-propyldihydrolipoyl)lysine. Propanoyl-CoA + Enzyme N6-(dihydrolipoyl)lysine <=> CoA + Enzyme N6-(S-propyldihydrolipoyl)lysine (R10998, EC 2.3.1.168). Catalysed by 2-oxoisovalerate dehydrogenase E2 component (dihydrolipoyl transacylase): B8281_02105, B8281_02385.
  Fumarate <=> L-Aspartate. L-Aspartate <=> Fumarate + Ammonia (R00490, EC 4.3.1.1). Catalysed by aspartate ammonia-lyase: B8281_06285.
  L-Glutamate <=> L-Glutamine. L-Glutamine + H2O <=> L-Glutamate + Ammonia (R00256, EC 3.5.1.2, 6.3.5.5). Catalysed by glutaminase: B8281_12775; carbamoyl-phosphate synthase large subunit: carB; carbamoyl-phosphate synthase small subunit: B8281_13385; phosphoribosylformylglycinamidine synthase subunit PurQ / glutaminase: B8281_01060.
  L-Glutamate <=> D-Glutamate (R00260, EC 5.1.1.3). Catalysed by glutamate racemase: B8281_15730.
  2-Oxoglutarate <=> L-Glutamate. 2 L-Glutamate + NADP+ <=> L-Glutamine + 2-Oxoglutarate + NADPH + H+ (R00114, EC 1.4.1.13). Catalysed by glutamate synthase (NADPH) large chain: B8281_12410; glutamate synthase (NADPH) small chain: gltD.
  L-Glutamate <=> (S)-1-Pyrroline-5-carboxylate. (S)-1-Pyrroline-5-carboxylate + NAD+ + 2 H2O <=> L-Glutamate + NADH + H+ (R00707, EC 1.2.1.88). Catalysed by RHH-type transcriptional regulator, proline utilization regulon repressor / proline dehydrogenase / delta 1-pyrroline-5-carboxylate dehydrogenase: B8281_08630.
  2-Oxoglutarate <=> L-Glutamate. L-Glutamate + NAD+ + H2O <=> 2-Oxoglutarate + Ammonia + NADH + H+ (R00243, EC 1.4.1.3). Catalysed by glutamate dehydrogenase (NAD(P)+): B8281_08615.
  Glyoxylate <=> 2-Hydroxy-3-oxopropanoate. 2 Glyoxylate <=> 2-Hydroxy-3-oxopropanoate + CO2 (R00013, EC 4.1.1.47). Catalysed by tartronate-semialdehyde synthase: B8281_09770.
  L-erythro-4-Hydroxyglutamate <=> L-1-Pyrroline-3-hydroxy-5-carboxylate. L-1-Pyrroline-3-hydroxy-5-carboxylate + NAD+ + 2 H2O <=> L-erythro-4-Hydroxyglutamate + NADH + H+ (R04444, EC 1.2.1.88). Catalysed by RHH-type transcriptional regulator, proline utilization regulon repressor / proline dehydrogenase / delta 1-pyrroline-5-carboxylate dehydrogenase: B8281_08630.
  L-erythro-4-Hydroxyglutamate <=> L-1-Pyrroline-3-hydroxy-5-carboxylate. L-1-Pyrroline-3-hydroxy-5-carboxylate + NADP+ + 2 H2O <=> L-erythro-4-Hydroxyglutamate + NADPH + H+ (R04445, EC 1.2.1.88). Catalysed by RHH-type transcriptional regulator, proline utilization regulon repressor / proline dehydrogenase / delta 1-pyrroline-5-carboxylate dehydrogenase: B8281_08630.
  L-erythro-4-Hydroxyglutamate <=> L-4-Hydroxyglutamate semialdehyde. L-erythro-4-Hydroxyglutamate + NADH + H+ <=> L-4-Hydroxyglutamate semialdehyde + NAD+ + H2O (R05051, EC 1.2.1.88). Catalysed by RHH-type transcriptional regulator, proline utilization regulon repressor / proline dehydrogenase / delta 1-pyrroline-5-carboxylate dehydrogenase: B8281_08630.
  Pyridoxine <=> Pyridoxine phosphate. ATP + Pyridoxine <=> ADP + Pyridoxine phosphate (R01909, EC 2.7.1.35). Catalysed by pyridoxine kinase: B8281_11100.
  Hydroxypyruvate <=> 2-Hydroxy-3-oxopropanoate (R01394, EC 5.3.1.22). Catalysed by hydroxypyruvate isomerase: B8281_09760.
  Glycine <=> L-Threonine. L-Threonine <=> Glycine + Acetaldehyde (R00751, EC 4.1.2.48). Catalysed by threonine aldolase: B8281_05230.
  L-Aspartate <=> D-Aspartate (R00491, EC 5.1.1.13). Catalysed by aspartate racemase: B8281_13810.
  Acetate <=> Acetyl adenylate. ATP + Acetate <=> Diphosphate + Acetyl adenylate (R00316, EC 6.2.1.1). Catalysed by acetyl-CoA synthetase: B8281_00360.
  Acetyl adenylate <=> Acetyl-CoA. Acetyl adenylate + CoA <=> AMP + Acetyl-CoA (R00236, EC 6.2.1.1). Catalysed by acetyl-CoA synthetase: B8281_00360.
  Acetaldehyde <=> Acetate. Acetaldehyde + NADP+ + H2O <=> Acetate + NADPH + H+ (R00711, EC 1.2.1.-). Catalysed by aldehyde dehydrogenase: B8281_16660.
  Acetyl phosphate <=> Acetate. Acetyl phosphate + H2O <=> Acetate + Orthophosphate (R00317, EC 3.6.1.7). Catalysed by acylphosphatase: B8281_16830.
  Pyruvate <=> Acetyl-CoA. Pyruvate + CoA + NAD+ <=> Acetyl-CoA + CO2 + NADH + H+ (R00209, EC 1.2.1.104). Catalysed by pyruvate dehydrogenase E1 component: B8281_10970; dihydrolipoyl dehydrogenase: B8281_10160, B8281_11240; pyruvate dehydrogenase E2 component (dihydrolipoyllysine-residue acetyltransferase): B8281_11235.
  Pyruvate <=> Acetyl-CoA. Acetyl-CoA + Formate <=> CoA + Pyruvate (R00212, EC 2.3.1.54). Catalysed by formate C-acetyltransferase: B8281_13885.
  Pyruvate <=> (R)-Lactate. (R)-Lactate + Acceptor <=> Pyruvate + Reduced acceptor (R00297, EC 1.1.99.6). Catalysed by D-lactate dehydrogenase: B8281_04385.
  Pyruvate <=> (S)-Lactate. (S)-Lactate + NAD+ <=> Pyruvate + NADH + H+ (R00703, EC 1.1.1.27). Catalysed by L-lactate dehydrogenase: B8281_03300, B8281_14635.
  Pyruvate <=> L-Cysteine. L-Cysteine + H2O <=> Hydrogen sulfide + Pyruvate + Ammonia (R00782, EC 4.4.1.13). Catalysed by cysteine-S-conjugate beta-lyase: B8281_02695.
  L-Cystine <=> Thiocysteine. L-Cystine + H2O <=> Pyruvate + Ammonia + Thiocysteine (R02408, EC 4.4.1.13). Catalysed by cysteine-S-conjugate beta-lyase: B8281_02695.
  D-Alanine <=> D-Alanyl-D-alanine. ATP + 2 D-Alanine <=> ADP + Orthophosphate + D-Alanyl-D-alanine (R01150, EC 6.3.2.4). Catalysed by D-alanine-D-alanine ligase: B8281_03890, B8281_10250.
  Pyruvate <=> Mercaptopyruvate. Mercaptopyruvate + Thioredoxin <=> Hydrogen sulfide + Pyruvate + Thioredoxin disulfide (R03105, EC 2.8.1.2). Catalysed by thiosulfate/3-mercaptopyruvate sulfurtransferase: B8281_16685, B8281_17445.
  Pyruvate <=> Acetate. Pyruvate + Ubiquinone + H2O <=> Acetate + Ubiquinol + CO2 (R03145, EC 1.2.5.1). Catalysed by pyruvate dehydrogenase (quinone): B8281_01790.
  L-Cysteine + [Enzyme]-cysteine <=> [Enzyme]-S-sulfanylcysteine. [Enzyme]-cysteine + L-Cysteine <=> [Enzyme]-S-sulfanylcysteine + L-Alanine (R07460, EC 2.8.1.7). Catalysed by cysteine desulfurase: B8281_09490, B8281_11340.
  3-Sulfino-L-alanine <=> Hypotaurine. 3-Sulfino-L-alanine <=> Hypotaurine + CO2 (R02466, EC 4.1.1.15). Catalysed by glutamate decarboxylase: B8281_02605.
  Taurine <=> L-Cysteate. L-Cysteate <=> Taurine + CO2 (R01682, EC 4.1.1.15). Catalysed by glutamate decarboxylase: B8281_02605.
  Phosphoenolpyruvate <=> Pyruvate. Nucleoside triphosphate + Pyruvate <=> NDP + Phosphoenolpyruvate (R02320, EC 2.7.1.40). Catalysed by pyruvate kinase: B8281_12420.
  Phosphoenolpyruvate <=> Enolpyruvoyl-2-diphospho-5'-guanosine. Phosphoenolpyruvate + GTP <=> Enolpyruvoyl-2-diphospho-5'-guanosine + Diphosphate (R12646, EC 2.7.7.105). Catalysed by 2-phospho-L-lactate/phosphoenolpyruvate guanylyltransferase: B8281_07120.
  Enolpyruvoyl-2-diphospho-5'-guanosine <=> Dehydro coenzyme F420-0. Enolpyruvoyl-2-diphospho-5'-guanosine + 7,8-Didemethyl-8-hydroxy-5-deazariboflavin <=> GMP + Dehydro coenzyme F420-0 (R12648, EC 2.7.8.28). Catalysed by LPPG:FO 2-phospho-L-lactate transferase: B8281_07125.
  Oxaloacetate <=> L-Aspartate. L-Aspartate + H2O + Oxygen <=> Oxaloacetate + Ammonia + Hydrogen peroxide (R00357, EC 1.4.3.16). Catalysed by L-aspartate oxidase: B8281_07285.
  2-Oxoglutarate <=> Succinyl-CoA. 2-Oxoglutarate + CoA + NAD+ <=> Succinyl-CoA + CO2 + NADH + H+ (R08549, EC 1.2.1.105). Catalysed by dihydrolipoyl dehydrogenase: B8281_10160, B8281_11240; multifunctional 2-oxoglutarate metabolism enzyme: B8281_09140.
  D-Glutamate <=> D-Glutamine. D-Glutamine + H2O <=> D-Glutamate + Ammonia (R01579, EC 3.5.1.2). Catalysed by glutaminase: B8281_12775; phosphoribosylformylglycinamidine synthase subunit PurQ / glutaminase: B8281_01060.
  2-Hydroxy-6-oxoocta-2,4,7-trienoate <=> 3-Vinylcatechol. 3-Vinylcatechol + Oxygen <=> 2-Hydroxy-6-oxoocta-2,4,7-trienoate (R05404, EC 1.13.11.2). Catalysed by catechol 2,3-dioxygenase: B8281_08295.
  2-Methylpropanoyl-CoA <=> 2-Methylprop-2-enoyl-CoA. 2-Methylpropanoyl-CoA + Acceptor <=> 2-Methylprop-2-enoyl-CoA + Reduced acceptor (R02661, EC 1.3.8.5, 1.3.8.7). Catalysed by acyl-CoA dehydrogenase: B8281_03410; short-chain 2-methylacyl-CoA dehydrogenase: B8281_02365.
  2-Methylpropanoyl-CoA <=> [Dihydrolipoyllysine-residue (2-methylpropanoyl)transferase] S-(2-methylpropanoyl)dihydrolipoyllysine. 2-Methylpropanoyl-CoA + Enzyme N6-(dihydrolipoyl)lysine <=> CoA + [Dihydrolipoyllysine-residue (2-methylpropanoyl)transferase] S-(2-methylpropanoyl)dihydrolipoyllysine (R02662, EC 2.3.1.168). Catalysed by 2-oxoisovalerate dehydrogenase E2 component (dihydrolipoyl transacylase): B8281_02105, B8281_02385.
  D-Phenylalanine <=> Phenylpyruvate. D-Phenylalanine + H2O + Quinone <=> Phenylpyruvate + Ammonia + Hydroquinone (R01374, EC 1.4.5.1). Catalysed by D-amino-acid dehydrogenase: B8281_02935.
  2-Phenylacetamide <=> Phenylacetic acid. 2-Phenylacetamide + H2O <=> Phenylacetic acid + Ammonia (R02540, EC 3.5.1.4). Catalysed by amidase: B8281_12680, B8281_16525.
  Maleylpyruvate <=> 3-Fumarylpyruvate (R03868, EC 5.2.1.4). Catalysed by maleylpyruvate isomerase: B8281_10505.
  Mandelonitrile <=> Prunasin. Prunasin + H2O <=> Mandelonitrile + D-Glucose (R02558, EC 3.2.1.21). Catalysed by beta-glucosidase: B8281_00265, B8281_02415, B8281_02420, B8281_02430, B8281_04585; beta-glucosidase: B8281_04070, B8281_08645, B8281_09340.
  Prunasin <=> Amygdalin. Prunasin + D-Glucose <=> Amygdalin + H2O (R02985, EC 3.2.1.21). Catalysed by beta-glucosidase: B8281_00265, B8281_02415, B8281_02420, B8281_02430, B8281_04585; beta-glucosidase: B8281_04070, B8281_08645, B8281_09340.
  Quercetin <=> Isoquercitrin. Isoquercitrin + H2O <=> Quercetin + beta-D-Glucose (R13065, EC 3.2.1.21). Catalysed by beta-glucosidase: B8281_00265, B8281_02415, B8281_02420, B8281_02430, B8281_04585; beta-glucosidase: B8281_04070, B8281_08645, B8281_09340.
  Ferulate <=> Feruloyl-CoA. Ferulate + CoA + ATP <=> Feruloyl-CoA + Products of ATP breakdown (R05744, EC 6.2.1.34). Catalysed by trans-feruloyl-CoA synthase: B8281_02925.
  Itaconate <=> Itaconyl-CoA. ATP + Itaconate + CoA <=> ADP + Orthophosphate + Itaconyl-CoA (R02404, EC 6.2.1.5). Catalysed by succinyl-CoA synthetase alpha subunit: B8281_17175; succinyl-CoA synthetase beta subunit: B8281_17180.
  D-Fructose 6-phosphate <=> D-Fructose 1,6-bisphosphate. Diphosphate + D-Fructose 6-phosphate <=> Orthophosphate + D-Fructose 1,6-bisphosphate (R00764, EC 2.7.1.90). Catalysed by diphosphate-dependent phosphofructokinase: B8281_11430; ATP-dependent phosphofructokinase / diphosphate-dependent phosphofructokinase: B8281_12470.
  GTP <=> Guanosine 3'-diphosphate 5'-triphosphate. ATP + GTP <=> AMP + Guanosine 3'-diphosphate 5'-triphosphate (R00429, EC 2.7.6.5). Catalysed by GTP diphosphokinase / guanosine-3',5'-bis(diphosphate) 3'-diphosphatase: B8281_13590; GTP pyrophosphokinase: B8281_10565.
  Guanosine 3'-diphosphate 5'-triphosphate <=> Guanosine 3',5'-bis(diphosphate). Guanosine 3'-diphosphate 5'-triphosphate + H2O <=> Guanosine 3',5'-bis(diphosphate) + Orthophosphate (R03409, EC 3.6.1.11, 3.6.1.40). Catalysed by exopolyphosphatase / guanosine-5'-triphosphate,3'-diphosphate pyrophosphatase: B8281_02200, B8281_08265.
  Guanosine 3',5'-bis(diphosphate) <=> GDP. Guanosine 3',5'-bis(diphosphate) + H2O <=> GDP + Diphosphate (R00336, EC 3.1.7.2). Catalysed by GTP diphosphokinase / guanosine-3',5'-bis(diphosphate) 3'-diphosphatase: B8281_13590.
  GDP <=> GTP. GTP + Pyruvate <=> GDP + Phosphoenolpyruvate (R00430, EC 2.7.1.40). Catalysed by pyruvate kinase: B8281_12420.
  GTP <=> 3',5'-Cyclic GMP. GTP <=> 3',5'-Cyclic GMP + Diphosphate (R00434, EC 4.6.1.1). Catalysed by adenylate cyclase: B8281_09175, B8281_16080.
  Guanine <=> GMP. GMP + Diphosphate <=> Guanine + 5-Phospho-alpha-D-ribose 1-diphosphate (R01229, EC 2.4.2.8). Catalysed by hypoxanthine phosphoribosyltransferase: B8281_07230.
  Xanthine <=> Xanthosine 5'-phosphate. Xanthosine 5'-phosphate + Diphosphate <=> Xanthine + 5-Phospho-alpha-D-ribose 1-diphosphate (R02142, EC 2.4.2.8). Catalysed by hypoxanthine phosphoribosyltransferase: B8281_07230.
  Xanthosine 5'-phosphate <=> Xanthosine. Xanthosine 5'-phosphate + H2O <=> Xanthosine + Orthophosphate (R02719, EC 3.1.3.5). Catalysed by 5'-nucleotidase: B8281_00680, B8281_10370; 5'-nucleotidase: B8281_01145; 5'/3'-nucleotidase: B8281_00535.
  Xanthosine <=> Xanthine. Xanthosine + Orthophosphate <=> Xanthine + alpha-D-Ribose 1-phosphate (R02297, EC 2.4.2.1). Catalysed by purine-nucleoside phosphorylase: B8281_16160.
  dGTP <=> dGMP. dGTP + H2O <=> dGMP + Diphosphate (R01855, EC 3.6.1.-). Catalysed by XTP/dITP diphosphohydrolase: B8281_15715.
  dGTP <=> Deoxyguanosine. dGTP + H2O <=> Deoxyguanosine + Triphosphate (R01856, EC 3.1.5.1). Catalysed by dGTPase: B8281_10875.
  Deoxyguanosine <=> dGMP. dGMP + H2O <=> Deoxyguanosine + Orthophosphate (R01968, EC 3.1.3.5). Catalysed by 5'-nucleotidase: B8281_00680, B8281_10370; 5'-nucleotidase: B8281_01145; 5'/3'-nucleotidase: B8281_00535.
  Deoxyguanosine <=> Guanine. Deoxyguanosine + Orthophosphate <=> Guanine + 2-Deoxy-D-ribose 1-phosphate (R01969, EC 2.4.2.1). Catalysed by purine-nucleoside phosphorylase: B8281_16160.
  GTP <=> dGTP. GTP + Formate <=> dGTP + CO2 + H2O (R11633, EC 1.1.98.6). Catalysed by ribonucleoside-triphosphate reductase (formate): B8281_01700.
  Dihydrofolate <=> Folate. Dihydrofolate + NAD+ <=> Folate + NADH + H+ (R02235, EC 1.5.1.3). Catalysed by dihydrofolate reductase: B8281_07790.
  Folate <=> Tetrahydrofolate. Tetrahydrofolate + 2 NAD+ <=> Folate + 2 NADH + 2 H+ (R00937, EC 1.5.1.3). Catalysed by dihydrofolate reductase: B8281_07790.
  Tetrahydrofolate <=> 10-Formyltetrahydrofolate. 10-Formyltetrahydrofolate + H2O <=> Formate + Tetrahydrofolate (R00944, EC 3.5.1.10). Catalysed by formyltetrahydrofolate deformylase: B8281_17080.
  Folinic acid <=> 5,10-Methenyltetrahydrofolate. ATP + Folinic acid + H+ <=> ADP + Orthophosphate + 5,10-Methenyltetrahydrofolate (R02301, EC 6.3.3.2). Catalysed by 5-formyltetrahydrofolate cyclo-ligase: B8281_07875.
  Tetrahydrofolate <=> 10-Formyltetrahydrofolate. L-Methionyl-tRNA + 10-Formyltetrahydrofolate <=> Tetrahydrofolate + N-Formylmethionyl-tRNA (R03940, EC 2.1.2.9). Catalysed by methionyl-tRNA formyltransferase: B8281_13325.
  Tetrahydrofolate <=> 5,10-Methenyltetrahydrofolate. 5'-Phosphoribosylglycinamide + 5,10-Methenyltetrahydrofolate + H2O <=> 5'-Phosphoribosyl-N-formylglycinamide + Tetrahydrofolate (R04326, EC 2.1.2.2). Catalysed by phosphoribosylglycinamide formyltransferase 1: B8281_17155.
  Folate <=> Tetrahydrofolate. Tetrahydrofolate + 2 NADP+ <=> Folate + 2 NADPH + 2 H+ (R00940, EC 1.5.1.3). Catalysed by dihydrofolate reductase: B8281_07790.
  Dihydrofolate <=> Folate. Dihydrofolate + NADP+ <=> Folate + NADPH + H+ (R02236, EC 1.5.1.3). Catalysed by dihydrofolate reductase: B8281_07790.
  L-Methionine <=> Methanethiol. O-Acetyl-L-homoserine + Methanethiol <=> L-Methionine + Acetate (R00651, EC 2.5.1.49). Catalysed by O-acetylhomoserine (thiol)-lyase: B8281_07185.
  Thiosulfate <=> Sulfite. Thiosulfate + Cyanide ion <=> Sulfite + Thiocyanate (R01931, EC 2.8.1.1). Catalysed by thiosulfate/3-mercaptopyruvate sulfurtransferase: B8281_16685, B8281_17445.
  Adenylyl sulfate <=> P1,P4-Bis(5'-adenosyl)tetraphosphate. Adenylyl sulfate + ATP <=> Sulfate + P1,P4-Bis(5'-adenosyl)tetraphosphate (R01618, EC 2.7.7.53). Catalysed by ATP adenylyltransferase: B8281_13675.
  Adenosine <=> Adenine. Adenosine + Orthophosphate <=> Adenine + alpha-D-Ribose 1-phosphate (R01561, EC 2.4.2.1). Catalysed by purine-nucleoside phosphorylase: B8281_16160; purine-nucleoside/S-methyl-5'-thioadenosine phosphorylase / adenosine deaminase: B8281_14465.
  AMP <=> Adenine. AMP + Diphosphate <=> Adenine + 5-Phospho-alpha-D-ribose 1-diphosphate (R00190, EC 2.4.2.7). Catalysed by adenine phosphoribosyltransferase: B8281_13595.
  P1,P4-Bis(5'-adenosyl)tetraphosphate <=> ADP. ADP + ATP <=> Orthophosphate + P1,P4-Bis(5'-adenosyl)tetraphosphate (R00126, EC 2.7.7.53). Catalysed by ATP adenylyltransferase: B8281_13675.
  ATP <=> 3',5'-Cyclic AMP. ATP <=> 3',5'-Cyclic AMP + Diphosphate (R00089, EC 4.6.1.1). Catalysed by adenylate cyclase: B8281_09175, B8281_16080.
  dATP <=> dADP. dATP + Pyruvate <=> dADP + Phosphoenolpyruvate (R01138, EC 2.7.1.40). Catalysed by pyruvate kinase: B8281_12420.
  dADP <=> dAMP. ATP + dAMP <=> ADP + dADP (R01547, EC 2.7.4.3). Catalysed by adenylate kinase: B8281_17605.
  dAMP <=> Deoxyadenosine. dAMP + H2O <=> Deoxyadenosine + Orthophosphate (R02088, EC 3.1.3.5). Catalysed by 5'-nucleotidase: B8281_00680, B8281_10370; 5'-nucleotidase: B8281_01145; 5'/3'-nucleotidase: B8281_00535.
  Deoxyadenosine <=> Deoxyinosine. Deoxyadenosine + H2O <=> Deoxyinosine + Ammonia (R02556, EC 3.5.4.4). Catalysed by adenosine deaminase: B8281_16175, B8281_17840.
  Deoxyadenosine <=> Adenine. Deoxyadenosine + Orthophosphate <=> Adenine + 2-Deoxy-D-ribose 1-phosphate (R02557, EC 2.4.2.1). Catalysed by purine-nucleoside phosphorylase: B8281_16160.
  ATP <=> dATP. ATP + Formate <=> dATP + CO2 + H2O (R11634, EC 1.1.98.6). Catalysed by ribonucleoside-triphosphate reductase (formate): B8281_01700.
  Methanesulfonic acid <=> Sulfite. Methanesulfonic acid + Reduced FMN + Oxygen <=> FMN + Sulfite + H2O + Formaldehyde (R10206, EC 1.14.14.34, 1.14.14.5). Catalysed by FMN reductase: B8281_00750, B8281_13135; alkanesulfonate monooxygenase: B8281_00030, B8281_00805, B8281_18985.
  1-(5'-Phosphoribosyl)-5-amino-4-imidazolecarboxamide <=> 5-Amino-4-imidazolecarboxyamide. 1-(5'-Phosphoribosyl)-5-amino-4-imidazolecarboxamide + Diphosphate <=> 5-Amino-4-imidazolecarboxyamide + 5-Phospho-alpha-D-ribose 1-diphosphate (R04378, EC 2.4.2.7). Catalysed by adenine phosphoribosyltransferase: B8281_13595.
  Inosine <=> Hypoxanthine. Inosine + H2O <=> Hypoxanthine + D-Ribose (R01770, EC 3.2.2.2). Catalysed by inosine/uridine nucleosidase: rihB (B8281_07820).
  Hypoxanthine <=> Adenine. Adenine + H2O <=> Hypoxanthine + Ammonia (R01244, EC 3.5.4.2). Catalysed by adenine deaminase: B8281_10180.
  Hypoxanthine <=> Deoxyinosine. Deoxyinosine + Orthophosphate <=> Hypoxanthine + 2-Deoxy-D-ribose 1-phosphate (R02748, EC 2.4.2.1). Catalysed by purine-nucleoside phosphorylase: B8281_16160.
  IMP <=> Hypoxanthine. IMP + Diphosphate <=> Hypoxanthine + 5-Phospho-alpha-D-ribose 1-diphosphate (R01132, EC 2.4.2.8). Catalysed by hypoxanthine phosphoribosyltransferase: B8281_07230.
  IMP <=> GMP. IMP + Ammonia + NADP+ <=> GMP + NADPH + H+ (R01134, EC 1.7.1.7). Catalysed by GMP reductase: B8281_13900.
  Dimethylallyl diphosphate <=> tRNA containing 6-isopentenyladenosine. Dimethylallyl diphosphate + tRNA adenine <=> Diphosphate + tRNA containing 6-isopentenyladenosine (R01122, EC 2.5.1.75). Catalysed by tRNA dimethylallyltransferase: B8281_14660.
  3-Methyl-2-oxobutanoic acid <=> [Dihydrolipoyllysine-residue (2-methylpropanoyl)transferase] S-(2-methylpropanoyl)dihydrolipoyllysine. 3-Methyl-2-oxobutanoic acid + Enzyme N6-(lipoyl)lysine <=> [Dihydrolipoyllysine-residue (2-methylpropanoyl)transferase] S-(2-methylpropanoyl)dihydrolipoyllysine + CO2 (R01701, EC 1.2.4.4). Catalysed by 2-oxoisovalerate dehydrogenase E1 component subunit alpha: B8281_02115, B8281_02395; 2-oxoisovalerate dehydrogenase E1 component subunit beta: B8281_02110, B8281_02390.
  2-Oxobutanoate <=> Propanoyl-CoA. 2-Oxobutanoate + CoA <=> Propanoyl-CoA + Formate (R06987, EC 2.3.1.54). Catalysed by formate C-acetyltransferase: B8281_13885.
  2-Oxobutanoate <=> 2-(alpha-Hydroxypropyl)thiamine diphosphate. 2-Oxobutanoate + Thiamin diphosphate <=> 2-(alpha-Hydroxypropyl)thiamine diphosphate + CO2 (R10996, EC 1.2.4.4). Catalysed by 2-oxoisovalerate dehydrogenase E1 component subunit alpha: B8281_02115, B8281_02395; 2-oxoisovalerate dehydrogenase E1 component subunit beta: B8281_02110, B8281_02390.
  2-(alpha-Hydroxypropyl)thiamine diphosphate <=> Enzyme N6-(S-propyldihydrolipoyl)lysine. 2-(alpha-Hydroxypropyl)thiamine diphosphate + Enzyme N6-(lipoyl)lysine <=> Enzyme N6-(S-propyldihydrolipoyl)lysine + Thiamin diphosphate (R10997, EC 1.2.4.4). Catalysed by 2-oxoisovalerate dehydrogenase E1 component subunit alpha: B8281_02115, B8281_02395; 2-oxoisovalerate dehydrogenase E1 component subunit beta: B8281_02110, B8281_02390.
  (S)-3-Methyl-2-oxopentanoic acid <=> [Dihydrolipoyllysine-residue (2-methylpropanoyl)transferase] S-(2-methylbutanoyl)dihydrolipoyllysine. (S)-3-Methyl-2-oxopentanoic acid + Enzyme N6-(lipoyl)lysine <=> [Dihydrolipoyllysine-residue (2-methylpropanoyl)transferase] S-(2-methylbutanoyl)dihydrolipoyllysine + CO2 (R04225, EC 1.2.4.4). Catalysed by 2-oxoisovalerate dehydrogenase E1 component subunit alpha: B8281_02115, B8281_02395; 2-oxoisovalerate dehydrogenase E1 component subunit beta: B8281_02110, B8281_02390.
  (S)-2-Methylbutanoyl-CoA <=> [Dihydrolipoyllysine-residue (2-methylpropanoyl)transferase] S-(2-methylbutanoyl)dihydrolipoyllysine. (S)-2-Methylbutanoyl-CoA + Enzyme N6-(dihydrolipoyl)lysine <=> CoA + [Dihydrolipoyllysine-residue (2-methylpropanoyl)transferase] S-(2-methylbutanoyl)dihydrolipoyllysine (R03174, EC 2.3.1.168). Catalysed by 2-oxoisovalerate dehydrogenase E2 component (dihydrolipoyl transacylase): B8281_02105, B8281_02385.

The pathway described above: Metabolic pathways - Cellulosimicrobium sp. TH-20
KEGG pathway cet01100
